One subsystem of Gut microbiome atlas model msp_1603c, a genome-scale metabolic model of Atopobium parvulum 2 (metagenomic species pangenome msp_1603c): 10 reactions.
The model file names no subsystems; reactions are grouped by the subsystem or pathway that their identifiers have in BiGG, VMH, KEGG or MetaCyc, so a group may be only a fragment of its pathway.

1. beta-D-Glucoside glucohydrolase, EC 3.2.1.21
   H2O + CELB → 2 beta-D-Glucose  (cytosol)

2. 1,4-beta-D-Glucan glucohydrolase, EC 3.2.1.74, 3.2.1.21
   H2O + CELB → 2 D-Glucose  (cytosol)

3. UDPglucuronate 4-epimerase, EC 5.1.3.6
   UDPglucuronate ⇌ UDPgalacturonate  (cytosol)

4. Protein-N(pai)-phosphohistidine:sugar N(pai)-phosphotransferase, EC 2.7.1.69
   H+ + Sucrose + Protein N-pros-phosphohistidine → 6-Phosphosucrose + Protein histidine  (cytosol)

5. 1,4-alpha-D-Glucan:orthophosphate alpha-D-glucosyltransferase, EC 2.4.1.1
   Phosphate + H+ + Starch ⇌ Glucose-1-phosphate + Amylose  (cytosol)

6. ATP:alpha-D-glucose-1-phosphate adenyltransferase, EC 2.7.7.27
   ATP + Glucose-1-phosphate ⇌ PPi + ADPglucose  (cytosol)

7. Cyclomaltodextrin dextrin-hydrolase (decyclizing), EC 3.2.1.54
   H2O + Cyclomaltodextrin → Maltodextrin  (cytosol)

8. D-Glucoside glucohydrolase, EC 3.2.1.21
   H2O + D-Glucoside → D-Glucose + ROH  (cytosol)

9. 1,4-alpha-D-Glucan maltohydrolase, EC 3.2.1.2
   Starch → 4 D-Glucose + Maltose  (cytosol)

10. alpha-D-Glucoside glucohydrolase, EC 3.2.1.20
   H2O + Maltose → 2 D-Glucose  (cytosol)

Subsystem: Starch and sucrose metabolism